28137.14 (emmamglass/PATHGENN), a genome-scale metabolic model of Prevotella veroralis: subsystems with one or two reactions
The model file names no subsystems; reactions are grouped by the subsystem or pathway that their identifiers have in BiGG, VMH, KEGG or MetaCyc, so a group may be only a fragment of its pathway.
Identifiers like aai:AARI_04680 are KEGG genes, often of other species, which seem to stand in for this genome's matching genes.

- Molybdate + 5'-O-{[({[(5aR,8R,9aR)-2-amino-4-oxo-6-sulfanyl-7-sulfido-3,5,5a,8,9a,10-hexahydro-4H-pyrano[3,2-g]pteridin-8-yl]methoxy}phosphinato)oxy]phosphinato}adenosine + H+ <=> Mo-molybdopterin + H2O + AMP in the cytosol. Adenylyl-Molybdopterin:Molybdate Molybdate Transferase (Amp-Forming) (EC 2.10.1.1), encoded by aai:AARI_04680 or iva:Isova_2221.
Subsystem: molybdenum cofactor biosynthesis

- N-Cyclohexylformamide + H+ <=> Cyclohexyl isocyanide + H2O in the cytosol. N-cyclohexylformamide hydro-lyase (EC 4.2.1.103), encoded by aba:Acid345_2446 or rhz:RHPLAN_36830.
Subsystem: Caprolactam degradation

- CMP-KDO + kdo2-lipid iva <=> Kdo3-lipid IVA + CMP + H+ in the cytosol. Cmp-3-Deoxy-D-Manno-Oct-2-Ulosonate:(Kdo)2-Lipid Iva 3-Deoxy-D-Manno-Oct-2-Ulosonate Transferase [(2->8) Glycosidic Bond-Forming] (EC 2.4.99.14), encoded by hhl:Halha_2401 or afd:Alfi_0259.
Subsystem: Kdo transfer to lipid IVA III (Chlamydia)

- Ciliatine + Pyruvate <=> Phosphonoacetaldehyde + L-Alanine in the cytosol. (2-Aminoethyl)phosphonate:pyruvate aminotransferase (EC 2.6.1.37), encoded by bmeg:BG04_3080.
- Fosfonet + H2O => Phosphate + Acetate + H+ in the cytosol. Phosphonoacetate phosphonohydrolase (EC 3.11.1.2), encoded by smaz:LH19_15825.
Subsystem: Phosphonate and phosphinate metabolism

- Acrylamide + H2O => Acrylate + NH3 in the cytosol. Acrylamidase (EC 3.5.1.4), encoded by lagg:B0E33_10030.
- 3-Vinylcatechol + O2 => 2-Hydroxy-6-oxoocta-2,4,7-trienoate + H+ in the cytosol. rxn03704 (EC 1.13.11.2), encoded by sdj:NCTC13534_00262.
Subsystem: Styrene degradation

- Indole-3-acetamide + H2O => Indoleacetate + NH3 in the cytosol. Indole Acetamide Hydrolase (EC 3.5.1.4), encoded by lagg:B0E33_10030.
Subsystem: Tryptophan metabolism

- Benzamide + H2O => Benzoate + NH3 in the cytosol. Acylamide aminohydrolase (EC 3.5.1.4), encoded by lagg:B0E33_10030.
Subsystem: Aminobenzoate degradation

- Aminofructose 6-phosphate + ribose-5-phosphate <=> Iminoerythrose 4-phosphate + Sedoheptulose7-phosphate in the cytosol. 1-deoxy-1-imino-D-erythrose 4-phosphate synthase (EC 2.2.1.1), encoded by pmz:HMPREF0659_A6472.
Subsystem: Biosynthesis of ansamycins

- D-fructose-6-phosphate + Glyceraldehyde3-phosphate <=> D-Erythrose4-phosphate + D-Xylulose5-phosphate in the cytosol. Transketolase, Putative (EC 2.2.1.1), encoded by pmz:HMPREF0659_A6472.
- Glycerone-phosphate + D-Erythrose4-phosphate <=> Sedoheptulose 1,7-bisphosphate in the cytosol. Sedoheptulose 1,7-Bisphosphate D-Glyceraldehyde-3-Phosphate-Lyase (EC 4.1.2.-, 4.1.2.13), encoded by pje:CRM71_02050.
Subsystem: Carbon fixation in photosynthetic organisms

- UDP-N-acetylglucosamine + Undecaprenylphosphate <=> Undecaprenyl diphospho N-acetyl-glucosamine + UMP in the cytosol. Udp-N-Acetyl-D-Glucosamine:Undecaprenyl-Phosphate N-Acetyl-D-Glucosamine Phosphotransferase (EC 2.7.8.33), encoded by pdn:HMPREF9137_0033 or ffa:FFWV33_16615 or gur:Gura_3046.
Subsystem: enterobacterial common antigen biosynthesis

- 3-Ketolactose + H2O <=> beta-D-Glucose + 3-Keto-beta-D-galactose in the cytosol. 3-Ketolactose Hydrolase (EC 3.2.1.23), encoded by pfus:ADJ77_01075 or lrs:PX52LOC_03356 or alus:STSP2_02529 or pmz:HMPREF0659_A6982.
Subsystem: lactose degradation II

- Propionate + ATP <=> Propionyl phosphate + ADP in the cytosol. ATP:propanoate phosphotransferase (EC 2.7.2.1, 2.7.2.15), encoded by pdn:HMPREF9137_0319.
- Propionyl-CoA + Phosphate <=> CoA + Propionyl phosphate in the cytosol. PTAALT-RXN (EC 2.3.1.-, 2.3.1.222, 2.3.1.8), encoded by pje:CRM71_07170.
Subsystem: Propanoate metabolism

- Acetate + ATP <=> Acetylphosphate + ADP in the cytosol. Acetate Kinase (Ec:2.7.2.1) (EC 2.7.2.15), encoded by pdn:HMPREF9137_0319.
- Phosphate + Acetyl-CoA <=> CoA + Acetylphosphate in the cytosol. Acetyl-Coa:Phosphate Acetyltransferase (EC 2.3.1.8), encoded by pje:CRM71_07170.
Subsystem: Taurine and hypotaurine metabolism

- O-Acetyl-L-serine + Selenide <=> Selenocysteine + Acetate in the cytosol. O3-Acetyl-L-serine acetate-lyase (adding hydrogen sulfide) (EC 2.5.1.47), encoded by pfla:Pflav_073950 or pmz:HMPREF0659_A6111.
Subsystem: superpathway of seleno-compound metabolism

- dTDP-3-amino-3,6-dideoxy-alpha-D-galactopyranose + 2-Oxoglutarate <=> TDP-3-keto-6-deoxy--alphaD-galactose + L-Glutamate in the cytosol. Dtdp-3-Amino-3,6-Dideoxy-Alpha-D-Galactopyranose:2-Oxoglutarate Aminotransferase (EC 2.6.1.90), encoded by ag:AAS55722.
- dTDP-4-oxo-6-deoxy-D-glucose <=> TDP-3-keto-6-deoxy--alphaD-galactose in the cytosol. Dtdp-4-Dehydro-6-Deoxy-Alpha-D-Glucopyranose:Dtdp-3-Dehydro-6-Deoxy-Alpha-D-Galactopyranose Isomerase (EC 5.3.2.3), encoded by ag:AAS55720.
Subsystem: dTDP-3-acetamido-alpha-D-fucose biosynthesis

- Butyryl-CoA + Phosphate <=> Butanoylphosphate + CoA in the cytosol. Butanoyl-Coa:Phosphate Butanoyltransferase (EC 2.3.1.19), encoded by pmz:HMPREF0659_A5763.
- Butyrate + ATP <=> ADP + Butanoylphosphate in the cytosol. Atp:Butanoate 1-Phosphotransferase (EC 2.7.2.7), encoded by pfus:ADJ77_03235.
Subsystem: Butanoate metabolism

- 4-Methylcatechol + O2 => 2-Hydroxy-5-methyl-cis,cis-muconic semialdehyde + H+ in the cytosol. 4-Methylcatechol:oxygen 2,3-oxidoreductase(decyclizing) (EC 1.13.11.2), encoded by sdj:NCTC13534_00262.
- 3-Methylcatechol + O2 => 2-Hydroxy-6-oxo-hept-2,4-dienoate + H+ in the cytosol. 3-Methylcatechol:oxygen 2,3-oxidoreductase(decyclizing) (EC 1.13.11.2), encoded by sdj:NCTC13534_00262.
Subsystem: Xylene degradation

- GM2 + H2O <=> N-Acetyl-beta-D-galactosamine + GM3 in the cytosol. N-Acetyl-D-galactosaminyl-(N-acetylneuraminyl)-D-galactosyl-D- glucosylceramide N-acetylhexosaminohydrolase (EC 3.2.1.52), encoded by alq:C7Y71_005780 or pmz:HMPREF0659_A5457 or fbe:FF125_09250 or pmz:HMPREF0659_A7194 or pje:CRM71_15515 or srq:SR187_6835 or stv:V470_10735.
Subsystem: Glycosphingolipid biosynthesis - ganglio series

- 3-Methyl-2-oxobutanoate + H2O + Acetyl-CoA => 2-Isopropylmalate + CoA + H+ in the cytosol. 2-Isopropylmalate Synthase (EC 2.3.3.13, 4.1.3.12), encoded by acel:acsn021_37080 or bhu:bhn_I2110.
- Pyruvate + H+ + 2-Oxobutyrate <=> CO2 + 2-Aceto-2-hydroxybutanoate in the cytosol. 2-aceto-2-hydroxy-butyrate synthase (EC 2.2.1.6), no gene assigned.
Subsystem: Valine, leucine and isoleucine biosynthesis

- 2 GSH + 15(S)-HPETE => Oxidized glutathione + 15(S)-HETE + H2O in the cytosol. Glutathione: 15-HPETE oxidoreductase (EC 1.11.1.9), encoded by pje:CRM71_05055 or rbm:TEF_02150 or pmz:HMPREF0659_A5081 or pdn:HMPREF9137_0089.
- 5(S)-HPETE + 2 GSH => 5-HETE + H2O + Oxidized glutathione in the cytosol. Glutathione: 5-HPETE oxidoreductase (EC 1.11.1.9), encoded by pje:CRM71_05055 or rbm:TEF_02150 or pmz:HMPREF0659_A5081 or pdn:HMPREF9137_0089.
Subsystem: Arachidonic acid metabolism

- FMNH2 + NAD <=> NADH + FMN + H+ in the cytosol. FMNH2:NAD+ oxidoreductase (EC 1.5.1.-, 1.5.1.29, 1.5.1.39), encoded by pdn:HMPREF9137_2494 or mpi:Mpet_2012.
- NADPH + FMN + H+ <=> NADP + FMNH2 in the cytosol. FMN reductase (EC 1.5.1.-, 1.5.1.29, 1.5.1.38), encoded by pdn:HMPREF9137_2494 or mpi:Mpet_2012.
Subsystem: Butirosin and neomycin biosynthesis

- Ethyne + H2O + ATP + H+ + Reducedferredoxin <=> Ethylene + ADP + Phosphate + Oxidizedferredoxin in the cytosol. Reduced Ferredoxin:Acetylene Oxidoreductase (Atp-Hydrolysing) (EC 1.18.6.1), encoded by mvn:Mevan_1152.
Subsystem: Chloroalkane and chloroalkene degradation

- Dolichyl phosphate + H+ + GDP-mannose <=> Dolichyl phosphate D-mannose + GDP in the cytosol. GDPmannose:dolichyl-phosphate O-beta-D-mannosyltransferase (EC 2.4.1.83), encoded by pdn:HMPREF9137_1551 or mmq:MmarC5_1627.
Subsystem: N-Glycan biosynthesis

- 5-Fluoromuconolactone + H2O <=> F- + 2 H+ + Maleylacetate in the cytosol. 5-fluoromuconolactone lactonohydrolase (EC 3.1.1.45), encoded by thc:TCCBUS3UF1_17280 or mtai:Mtai_v1c03880.
- 4-Fluoromuconolactone + H2O <=> 2 H+ + F- + Maleylacetate in the cytosol. 4-fluoromuconolactone lactonohydrolase (EC 3.1.1.45), encoded by thc:TCCBUS3UF1_17280 or mtai:Mtai_v1c03880.
Subsystem: Fluorobenzoate degradation

- 3-Fumarylpyruvate + H2O => Pyruvate + H+ + Fumarate in the cytosol. 3-Fumarylpyruvate Fumarylhydrolase (EC 3.7.1.-, 3.7.1.20, 3.7.1.5), encoded by bfb:VU15_18020.
Subsystem: Tyrosine metabolism

- 3-Oxostearoyl-CoA + NADPH + H+ <=> 3-Hydroxystearoyl-CoA + NADP in the cytosol. rxn07573 (EC 1.1.1.-), encoded by pgb:H744_1c1641 or pfus:ADJ77_09470 or dwd:DSCW_59060.
Subsystem: Biosynthesis of unsaturated fatty acids

- Plasmenylethanolamine + H2O <=> Aminoethanol + 2-Acyl-1-(1-alkenyl)-sn-glycero-3-phosphate + H+ in the cytosol. R07385 (EC 3.1.4.4), encoded by tam:Theam_0652.
Subsystem: Ether lipid metabolism

- L-ribulose-5-phosphate <=> D-Xylulose5-phosphate in the cytosol. L-ribulose-5-phosphate 4-epimerase (EC 5.1.3.4), encoded by myr:MYRA21_3191.
- Ribitol 5-phosphate + CTP <=> CDP-ribitol + PPi in the cytosol. CTP:D-ribitol-5-phosphate cytidylyltransferase (EC 2.7.7.40), encoded by pfus:ADJ77_05220.
Subsystem: Pentose and glucuronate interconversions

- Cephalosporin C + H2O <=> Deacetylcephalosporin C + Acetate + H+ in the cytosol. Cephalosporin-C acetylhdrolase (EC 3.1.1.41), encoded by poc:NCTC13071_01505.
Subsystem: Penicillin and cephalosporin biosynthesis

- L-Histidinol + NAD <=> NADH + H+ + L-Histidinal in the cytosol. Histidinol dehydrogenase (EC 1.1.1.23), encoded by tpi:TREPR_3204.
- L-Histidinal + H2O + NAD <=> L-Histidine + NADH + 2 H+ in the cytosol. Histidinal dehydrogenase (EC 1.1.1.23), encoded by tpi:TREPR_3204.
Subsystem: Histidine metabolism

- H2O + (R)-Prunasin <=> Mandelonitrile + ALPHA-D-GLUCOSE in the cytosol. (R)-Prunasin beta-D-glucohydrolase (EC 3.2.1.118), encoded by bcel:BcellWH2_02034.
- (R)-Prunasin + ALPHA-D-GLUCOSE <=> (R)-Amygdalin + H2O in the cytosol. amygdalin beta-glucosidase (EC 3.2.1.117), encoded by bcel:BcellWH2_02034.
Subsystem: Cyanoamino acid metabolism

- beta-D-Glucosyl-2-coumarinate + H2O <=> 2-Coumarinate + beta-D-Glucose in the cytosol. Beta-D-Glucosyl-2-Coumarinate Glucohydrolase (EC 3.2.1.21), encoded by bcel:BcellWH2_02034.
- 5-Hydroxyferuloyl-CoA + S-Adenosyl-L-methionine <=> Sinapoyl-CoA + S-Adenosyl-homocysteine + H+ in the cytosol. S-Adenosyl-L-Methionine:Caffeoyl-Coa 3-O-Methyltransferase (EC 2.1.1.104), encoded by pje:CRM71_07800.
Subsystem: Phenylpropanoid biosynthesis

- Apoprotein + Octanoyl-ACP <=> Protein N6-(octanoyl)lysine + H+ + ACP in the cytosol. octanoyl-[acp]:protein N6-octanoyltransferase (EC 2.3.1.181), encoded by pcre:NCTC12858_00622.
Subsystem: Lipoic acid metabolism

- Itaconate + ATP + CoA <=> Itaconyl-CoA + ADP + Phosphate in the cytosol. Itaconate--CoA ligase (ADP-forming) (EC 6.2.1.5), encoded by pmz:HMPREF0659_A5760 or pfus:ADJ77_03240.
Subsystem: C5-Branched dibasic acid metabolism

- N-(6-Aminohexanoyl)-6-aminohexanoate + H2O <=> 2 Epsilcapramine in the cytosol. N-(6-Aminohexanoyl)-6-aminohexanoate amidohydrolase (EC 3.5.1.46), encoded by ag:BAA05087.
Subsystem: nylon-6 oligomer degradation

- L-Ascorbate 6-phosphate + H2O <=> 3-keto-L-gulonate-6-phosphate in the cytosol. L-ascorbate 6-phosphate lactonase (EC 3.1.1.-), encoded by meku:HUW50_17530.
Subsystem: Ascorbate and aldarate metabolism

- DPG + H2O <=> Phosphate + 2-Phospho-D-glycerate in the cytosol. Mipp1 (EC 3.1.3.80), encoded by fpp:FPB0191_00112.
Subsystem: Rapoport-Luebering glycolytic shunt

- D-Ribulose5-phosphate <=> D-Arabinose5-phosphate in the cytosol. D-Arabinose-5-Phosphate Aldose-Ketose-Isomerase (EC 5.3.1.13), encoded by pdn:HMPREF9137_1182.
Subsystem: superpathway of (Kdo)2-lipid A biosynthesis

- NAD + CoA + Pyruvate <=> NADH + CO2 + Acetyl-CoA in the cytosol. Pyruvate Dehydrogenase (EC 1.2.1.-, 1.2.1.M10, 1.2.4.1), encoded by pdn:HMPREF9137_2189.
Subsystem: pyruvate fermentation to acetate and lactate I

- NAD + CoA + 2-Oxoglutarate <=> NADH + CO2 + Succinyl-CoA in the cytosol. 2-Oxoglutarate dehydrogenase complex (EC 1.2.1.M9, 1.2.4.2, 1.8.1.4), encoded by pdn:HMPREF9137_2189.
Subsystem: superpathway of cytosolic glycolysis (plants), pyruvate dehydrogenase and TCA cycle

- 2 NO <=> O2 + N2 in the cytosol. R09996, no gene assigned.
Subsystem: nitrite-dependent anaerobic methane oxidation

- Nitrite [extracellular] + Nitrate [extracellular] <=> Nitrate [cytosol] + Nitrite [cytosol]. Trans-Rxn0-239.Cp, no gene assigned.
Subsystem: nitrate reduction I (denitrification)

- 6 Reduced-flavodoxins + H2O + ATP + 7 H+ + N2 <=> 6 Oxidized-flavodoxins + ADP + Phosphate + 2 NH3 in the cytosol. Reduced Flavodoxin:Dinitrogen Oxidoreductase (Atp-Hydrolysing) (EC 1.19.6.1), no gene assigned.
Subsystem: nitrogen fixation II (flavodoxin)

- Isobutyryl-CoA + 3 H2O + H+ + 2 Malonyl-acyl-carrierprotein- <=> (E)-8-methyl-6-nonenoate + 4 O2 + CoA + 2 ACP in the cytosol. RXN-8926, no gene assigned.
- 9 NADPH + 8 H+ + Isobutyryl-CoA + 2 Malonyl-acyl-carrierprotein- <=> 5 H2O + 9 NADP + CoA + 2 ACP + (E)-8-methyl-6-nonenoate in the cytosol. rxn41088_c, no gene assigned.
Subsystem: capsaicin biosynthesis

- 2 H2O + Acetyl-CoA => CoA + Glyoxalate + 5 H+ in the cytosol. RXN-2802, no gene assigned.
Subsystem: formaldehyde assimilation I (serine pathway)

- Glycerol-3-phosphate + strcoa <=> CoA + 1-octadecanoyl-sn-glycerol 3-phosphate in the cytosol. Acyl-Coa:Sn-Glycerol-3-Phosphate 1-O-Acyltransferase (EC 2.3.1.15), no gene assigned.
Subsystem: superpathway of phospholipid biosynthesis I (bacteria)

- Pyruvate + L-Aspartate4-semialdehyde => Dihydrodipicolinate + 2 H2O + H+ in the cytosol. L-Aspartate-4-Semialdehyde Hydro-Lyase (Adding Pyruvate And Cyclizing) (EC 4.2.1.52), no gene assigned.
Subsystem: L-lysine biosynthesis I

- 2 Fe2+ [extracellular] <=> 2 Fe2+ [cytosol]. RXN-9458.ce, no gene assigned.
Subsystem: iron reduction and absorption

- (2S)-2,3-bis{[(3R,7R,11R)-3,7,11,15-tetramethylhexadecyl]oxy}propyl phosphate + 16 Oxidized-ferredoxins <=> 2,3-Bis-O-(geranylgeranyl)glycerol 1-phosphate + 16 H+ + 16 Reduced-ferredoxins in the cytosol. rxn45744_c, no gene assigned.
- 8 NAD(P)+ + (2S)-2,3-bis{[(3R,7R,11R)-3,7,11,15-tetramethylhexadecyl]oxy}propyl phosphate <=> 8 H+ + 2,3-Bis-O-(geranylgeranyl)glycerol 1-phosphate + 8 NADH-P-OR-NOP in the cytosol. rxn46348_c (EC 1.3.1.101), no gene assigned.
Subsystem: archaetidylserine and archaetidylethanolamine biosynthesis

- 3 H2O + H2S + 6 Oxidized-ferredoxins <=> 6 H+ + Sulfite + 6 Reduced-ferredoxins in the cytosol. SULFITE-REDUCTASE-FERREDOXIN-RXN (EC 1.8.7.1), no gene assigned.
Subsystem: assimilatory sulfate reduction II

- H+ + 6 Glycolate => 4 H2O + 2 CO2 + Acetate + 2 Succinate in the cytosol. RXN-1744, no gene assigned.
Subsystem: glycolate degradation II